Amino sugar and nucleotide sugar metabolism - Staphylococcus aureus subsp. aureus CN1 (CA-MRSA)
KEGG pathway saun00520
Organism: Staphylococcus aureus subsp. aureus CN1 (CA-MRSA) (Prokaryotes > Bacteria > Bacilli > Staphylococcus)
Projected from a reference pathway through KEGG orthologs, so not all of it need apply to this organism.
Class: Metabolism > Glycan biosynthesis and metabolism

## UDP-MurNAc biosynthesis, Fru-6P => UDP-MurNAc (module M00995, complete in this genome)
1) D-Fructose 6-phosphate => D-Glucosamine 6-phosphate. L-Glutamine + D-Fructose 6-phosphate <=> L-Glutamate + D-Glucosamine 6-phosphate (R00768, EC 2.6.1.16). Catalysed by glutamine---fructose-6-phosphate transaminase (isomerizing): SAKOR_02121.
2) D-Glucosamine 6-phosphate <=> alpha-D-Glucosamine 1-phosphate. alpha-D-Glucosamine 1-phosphate <=> D-Glucosamine 6-phosphate (R02060, EC 5.4.2.10). Catalysed by phosphoglucosamine mutase: SAKOR_02128.
3) alpha-D-Glucosamine 1-phosphate => N-Acetyl-alpha-D-glucosamine 1-phosphate. Acetyl-CoA + alpha-D-Glucosamine 1-phosphate <=> CoA + N-Acetyl-alpha-D-glucosamine 1-phosphate (R05332, EC 2.3.1.157). Catalysed by bifunctional UDP-N-acetylglucosamine pyrophosphorylase / glucosamine-1-phosphate N-acetyltransferase: SAKOR_00484.
4) N-Acetyl-alpha-D-glucosamine 1-phosphate => UDP-N-acetyl-alpha-D-glucosamine. UTP + N-Acetyl-alpha-D-glucosamine 1-phosphate <=> Diphosphate + UDP-N-acetyl-alpha-D-glucosamine (R00416, EC 2.7.7.23). Catalysed by bifunctional UDP-N-acetylglucosamine pyrophosphorylase / glucosamine-1-phosphate N-acetyltransferase: SAKOR_00484.
5) UDP-N-acetyl-alpha-D-glucosamine => UDP-N-acetyl-3-(1-carboxyvinyl)-D-glucosamine. Phosphoenolpyruvate + UDP-N-acetyl-alpha-D-glucosamine <=> UDP-N-acetyl-3-(1-carboxyvinyl)-D-glucosamine + Orthophosphate (R00660, EC 2.5.1.7). Catalysed by UDP-N-acetylglucosamine 1-carboxyvinyltransferase: SAKOR_02067, SAKOR_02091.
6) UDP-N-acetyl-3-(1-carboxyvinyl)-D-glucosamine => UDP-N-acetylmuramate. UDP-N-acetylmuramate + NAD+ <=> UDP-N-acetyl-3-(1-carboxyvinyl)-D-glucosamine + NADH + H+ (R03191, EC 1.3.1.98). Catalysed by UDP-N-acetylmuramate dehydrogenase: SAKOR_00740. Alternatively: UDP-N-acetylmuramate + NADP+ <=> UDP-N-acetyl-3-(1-carboxyvinyl)-D-glucosamine + NADPH + H+ (R03192, EC 1.3.1.98). Catalysed by UDP-N-acetylmuramate dehydrogenase: SAKOR_00740.

## UDP-Glc biosynthesis, Glc => UDP-Glc (module M00549, complete in this genome)
1) alpha-D-Glucose => alpha-D-Glucose 6-phosphate. ATP + alpha-D-Glucose <=> ADP + alpha-D-Glucose 6-phosphate (R01786, EC 2.7.1.2). Catalysed by glucokinase: SAKOR_01494.
2) alpha-D-Glucose 6-phosphate <=> D-Glucose 1-phosphate. D-Glucose 1-phosphate <=> alpha-D-Glucose 6-phosphate (R00959, EC 5.4.2.2). Catalysed by phosphoglucomutase: SAKOR_02479.
3) D-Glucose 1-phosphate <=> UDP-glucose. UTP + D-Glucose 1-phosphate <=> Diphosphate + UDP-glucose (R00289, EC 2.7.7.9). Catalysed by UTP--glucose-1-phosphate uridylyltransferase: SAKOR_02487.

## Further reactions
* D-Fructose 6-phosphate <=> D-Mannose 6-phosphate. D-Mannose 6-phosphate <=> D-Fructose 6-phosphate (R00772, EC 5.3.1.8). Catalysed by mannose-6-phosphate isomerase: SAKOR_02111, SAKOR_02643.
* UDP-glucose <=> UDP-alpha-D-galactose (R00291, EC 5.1.3.2). Catalysed by UDP-glucose 4-epimerase: SAKOR_00104.
* D-Glucosamine 6-phosphate => D-Fructose 6-phosphate. D-Glucosamine 6-phosphate + H2O <=> D-Fructose 6-phosphate + Ammonia (R00765, EC 3.5.99.6). Catalysed by glucosamine-6-phosphate deaminase: SAKOR_00558.
* UDP-N-acetyl-alpha-D-glucosamine <=> UDP-N-acetyl-D-mannosamine (R00420, EC 5.1.3.14). Catalysed by UDP-N-acetylglucosamine 2-epimerase (non-hydrolysing): SAKOR_00144, SAKOR_02078.
* N-Acetyl-D-mannosamine 6-phosphate <=> N-Acetyl-D-glucosamine 6-phosphate. N-Acetyl-D-glucosamine 6-phosphate <=> N-Acetyl-D-mannosamine 6-phosphate (R02087, EC 5.1.3.9). Catalysed by N-acylglucosamine-6-phosphate 2-epimerase: SAKOR_00312.
* N-Acetyl-D-glucosamine 6-phosphate => D-Glucosamine 6-phosphate. N-Acetyl-D-glucosamine 6-phosphate + H2O <=> D-Glucosamine 6-phosphate + Acetate (R02059, EC 3.5.1.25). Catalysed by N-acetylglucosamine-6-phosphate deacetylase: SAKOR_00698.
* N-Acetyl-D-glucosamine => N-Acetyl-D-glucosamine 6-phosphate. Protein N(pi)-phospho-L-histidine + N-Acetyl-D-glucosamine <=> Protein histidine + N-Acetyl-D-glucosamine 6-phosphate (R05199, EC 2.7.1.193). Catalysed by sugar PTS system EIIA component: SAKOR_01359; N-acetylglucosamine PTS system EIICBA or EIICB component: SAKOR_01667.
* N-Acetylmuramic acid 6-phosphate <=> N-Acetyl-D-glucosamine 6-phosphate. (R)-Lactate + N-Acetyl-D-glucosamine 6-phosphate <=> N-Acetylmuramic acid 6-phosphate + H2O (R08555, EC 4.2.1.126). Catalysed by N-acetylmuramic acid 6-phosphate etherase: SAKOR_00171.
* N-Acetylmuramate => N-Acetylmuramic acid 6-phosphate. N-Acetylmuramate + Protein N(pi)-phospho-L-histidine <=> N-Acetylmuramic acid 6-phosphate + Protein histidine (R08559, EC 2.7.1.192). Catalysed by sugar PTS system EIIA component: SAKOR_01359.
* alpha-D-Glucose 6-phosphate <=> beta-D-Fructose 6-phosphate (R02740, EC 5.3.1.9). Catalysed by glucose-6-phosphate isomerase: SAKOR_00875.
* alpha-D-Glucose 6-phosphate <=> D-Fructose 6-phosphate (R13199, EC 5.3.1.9). Catalysed by glucose-6-phosphate isomerase: SAKOR_00875.
* D-Fructose => D-Fructose 6-phosphate. ATP + D-Fructose <=> ADP + D-Fructose 6-phosphate (R00760, EC 2.7.1.4). Catalysed by fructokinase: SAKOR_02004.
* D-Glucose => alpha-D-Glucose 6-phosphate. Protein N(pi)-phospho-L-histidine + D-Glucose <=> Protein histidine + alpha-D-Glucose 6-phosphate (R02738, EC 2.7.1.199). Catalysed by sugar PTS system EIIA component: SAKOR_01359; maltose/glucose PTS system EIICB component: SAKOR_00218; glucose PTS system EIICBA or EIICB component: SAKOR_00169, SAKOR_02528.

## Modules complete in this genome
* UDP-Glc biosynthesis, Glc => UDP-Glc (M00549)
* UDP-GlcNAc biosynthesis, prokaryotes, Fru-6P => UDP-GlcNAc (M00909)
* UDP-MurNAc biosynthesis, Fru-6P => UDP-MurNAc (M00995)
